Fatty acid biosynthesis in Lactobacillus sp. UBA5804
Subsystem of Lactobacillus sp. UBA5804 (Tjmoutinho/Lactobacillus), a genome-scale metabolic model of Lactobacillus sp. UBA5804. It holds 18 reactions and 4 genes.
The model file names no subsystems; reactions are grouped by the subsystem or pathway that their identifiers have in BiGG, VMH, KEGG or MetaCyc, so a group may be only a fragment of its pathway.

- NADH + 2 H+ + (2E)-Dodecenoyl-[acp] -> NAD + Dodecanoyl-ACP in the cytosol. Dodecanoyl-[acyl-carrier protein]:malonyl-CoA C-acyltransferase(decarboxylating, oxoacyl- and enoyl-reducing) (EC 1.3.1.9, 2.3.1.86), encoded by 1946728_._3_._peg_._475.
- Dodecanoyl-ACP + Malonyl-acyl-carrierprotein- -> CO2 + 3-oxotetradecanoyl-acp + ACP in the cytosol. dodecanoyl-[acyl-carrier-protein]:malonyl-[acyl-carrier-protein] C-acyltransferase (decarboxylating) (EC 2.3.1.179, 2.3.1.180, 2.3.1.41), encoded by 1946728_._3_._peg_._465 and 1946728_._3_._peg_._469.
- CoA + H+ + hexadecanoyl-acp <-> Palmitoyl-CoA + ACP in the cytosol. [Acyl-carrier-protein] acetyltransferase, encoded by 1946728_._3_._peg_._467.
- H+ + Malonyl-CoA + ACP <-> CoA + Malonyl-acyl-carrierprotein- in the cytosol. Malonyl-CoA:[acyl-carrier-protein] S-malonyltransferase (EC 2.3.1.39, 2.3.1.85, 2.3.1.86), encoded by 1946728_._3_._peg_._467.
- Butyryl-ACP + Malonyl-acyl-carrierprotein- -> CO2 + 3-Oxohexanoyl-[acp] + ACP in the cytosol. butyryl-[acyl-carrier protein]:malonyl-[acyl-carrier-protein] C-acyltransferase (decarboxylating) (EC 2.3.1.179, 2.3.1.180, 2.3.1.41), encoded by 1946728_._3_._peg_._465 and 1946728_._3_._peg_._469.
- Acetyl-CoA + ACP <-> CoA + Acetyl-ACP in the cytosol. acetyl-CoA:[acyl-carrier-protein] S-acetyltransferase (EC 2.3.1.179, 2.3.1.180, 2.3.1.38), encoded by 1946728_._3_._peg_._465 and 1946728_._3_._peg_._469.
- Malonyl-acyl-carrierprotein- + Acetyl-ACP -> CO2 + Acetoacetyl-ACP + ACP in the cytosol. Acyl-[acyl-carrier-protein]:malonyl-[acyl-carrier-protein] C-acyltransferase (decarboxylating) (EC 2.3.1.179, 2.3.1.180, 2.3.1.41), encoded by 1946728_._3_._peg_._465 and 1946728_._3_._peg_._469.
- H+ + Hexanoyl-ACP + Malonyl-acyl-carrierprotein- -> CO2 + 3-oxooctanoyl-acp + ACP in the cytosol. hexanoyl-[acyl-carrier protein]:malonyl-[acyl-carrier-protein] C-acyltransferase (decarboxylating) (EC 2.3.1.179, 2.3.1.180, 2.3.1.41), encoded by 1946728_._3_._peg_._465 and 1946728_._3_._peg_._469.
- Decanoyl-ACP + Malonyl-acyl-carrierprotein- -> CO2 + 3-oxododecanoyl-acp + ACP in the cytosol. Decanoyl-[acyl-carrier protein]:malonyl-[acyl-carrier-protein] C-acyltransferase (decarboxylating) (EC 2.3.1.179, 2.3.1.180, 2.3.1.41), encoded by 1946728_._3_._peg_._465 and 1946728_._3_._peg_._469.
- Myristoyl-ACP + Malonyl-acyl-carrierprotein- -> CO2 + 3-oxohexadecanoyl-acp + ACP in the cytosol. Tetradecanoyl-[acyl-carrier protein]:malonyl-[acyl-carrier-protein] C-acyltransferase (decarboxylating) (EC 2.3.1.179, 2.3.1.180, 2.3.1.41), encoded by 1946728_._3_._peg_._465 and 1946728_._3_._peg_._469.
- Octanoyl-ACP + Malonyl-acyl-carrierprotein- -> CO2 + 3-oxodecanoyl-acp + ACP in the cytosol. Octanoyl-[acyl-carrier protein]:malonyl-[acyl-carrier-protein] C-acyltransferase (decarboxylating) (EC 2.3.1.179, 2.3.1.180, 2.3.1.41), encoded by 1946728_._3_._peg_._465 and 1946728_._3_._peg_._469.
- NADH + 2 H+ + (2E)-Decenoyl-[acp] -> NAD + Decanoyl-ACP in the cytosol. Decanoyl-[acyl-carrier protein]:malonyl-CoA C-acyltransferase(decarboxylating, oxoacyl- and enoyl-reducing) (EC 1.3.1.9, 2.3.1.86), encoded by 1946728_._3_._peg_._475.
- NADH + 2 H+ + But-2-enoyl-[acyl-carrier protein] -> NAD + Butyryl-ACP in the cytosol. Butyryl-[acyl-carrier protein]:malonyl-CoA C-acyltransferase(decarboxylating, oxoacyl- and enoyl-reducing) (EC 1.3.1.9, 2.3.1.86), encoded by 1946728_._3_._peg_._475.
- NADH + H+ + (2E)-Octadecenoyl-[acp] <-> NAD + Stearoyl-[acyl-carrier protein] in the cytosol. rxn07579 (EC 1.3.1.-, 1.3.1.9), encoded by 1946728_._3_._peg_._475.
- NADH + H+ + (2E)-Octenoyl-[acp] -> NAD + Octanoyl-ACP in the cytosol. Octanoyl-[acyl-carrier protein]:malonyl-CoA C-acyltransferase(decarboxylating, oxoacyl- and enoyl-reducing) (EC 1.3.1.9, 2.3.1.86), encoded by 1946728_._3_._peg_._475.
- NADH + H+ + (2E)-Hexadecenoyl-[acp] -> NAD + hexadecanoyl-acp in the cytosol. Hexadecanoyl-[acyl-carrier protein]:malonyl-CoA C-acyltransferase(decarboxylating, oxoacyl- and enoyl-reducing) (EC 1.3.1.9, 2.3.1.86), encoded by 1946728_._3_._peg_._475.
- NADH + 2 H+ + (2E)-Tetradecenoyl-[acp] -> NAD + Myristoyl-ACP in the cytosol. Tetradecanoyl-[acyl-carrier protein]:malonyl-CoA C-acyltransferase(decarboxylating, oxoacyl- and enoyl-reducing) (EC 1.3.1.9, 2.3.1.86), encoded by 1946728_._3_._peg_._475.
- NADH + H+ + (2E)-Hexenoyl-[acp] -> NAD + Hexanoyl-ACP in the cytosol. Hexanoyl-[acyl-carrier protein]:malonyl-CoA C-acyltransferase(decarboxylating, oxoacyl- and enoyl-reducing) (EC 1.3.1.9, 2.3.1.86), encoded by 1946728_._3_._peg_._475.

Genes: 1946728_._3_._peg_._465, 1946728_._3_._peg_._469, 1946728_._3_._peg_._475, 1946728_._3_._peg_._467